A KEGG organism pathway
Organism: Limnohabitans sp. INBF002 (Prokaryotes > Bacteria > Betaproteobacteria > Limnohabitans)
The steps and any description are KEGG's general ones. This genome's genes are matched to them by orthology.
Only part of this genome's gene assignments is listed here.

Reaction sequence 1 (genes listed for only part of it):
1. Formaldehyde => Glycerone. Reaction R01440.
2. Glycerone => Glycerone phosphate. Reaction R01011.
3. Glycerone phosphate <=> D-Fructose 1,6-bisphosphate. D-Fructose 1,6-bisphosphate <=> Glycerone phosphate + D-Glyceraldehyde 3-phosphate (R01068, EC 4.1.2.13). Catalysed by fructose-bisphosphate aldolase, class II: cbbA (LINBF2_24640).
4. D-Fructose 1,6-bisphosphate => D-Fructose 6-phosphate. D-Fructose 1,6-bisphosphate + H2O <=> D-Fructose 6-phosphate + Orthophosphate (R00762, EC 3.1.3.11). Catalysed by fructose-1,6-bisphosphatase I: fbp (LINBF2_06750).

Further reactions:
Glycine => L-Serine. 5,10-Methylenetetrahydrofolate + Glycine + H2O <=> Tetrahydrofolate + L-Serine (R00945, EC 2.1.2.1). Catalysed by glycine hydroxymethyltransferase: glyA (LINBF2_16800).
2-Phospho-D-glycerate <=> Phosphoenolpyruvate. 2-Phospho-D-glycerate <=> Phosphoenolpyruvate + H2O (R00658, EC 4.2.1.11). Catalysed by enolase 1/2/3: eno (LINBF2_11170).
Phosphoenolpyruvate => Oxaloacetate. Orthophosphate + Oxaloacetate <=> H2O + Phosphoenolpyruvate + CO2 (R00345, EC 4.1.1.31). Catalysed by phosphoenolpyruvate carboxylase: ppc (LINBF2_12230).
Oxaloacetate => (S)-Malate. (S)-Malate + NAD+ <=> Oxaloacetate + NADH + H+ (R00342, EC 1.1.1.37). Catalysed by malate dehydrogenase: mdh (LINBF2_18390).
Acetate <=> Acetyl phosphate. ATP + Acetate <=> ADP + Acetyl phosphate (R00315, EC 2.7.2.1). Catalysed by acetate kinase: ackA (LINBF2_04980).
Acetate <=> Acetyl-CoA. ATP + Acetate + CoA <=> AMP + Diphosphate + Acetyl-CoA (R00235, EC 6.2.1.1). Catalysed by acetyl-CoA synthetase: acsA (LINBF2_05500).
(2R)-3-Sulfolactate => 3-Sulfopyruvate. (2R)-3-Sulfolactate + NAD+ <=> 3-Sulfopyruvate + NADH + H+ (R07136, EC 1.1.1.37). Catalysed by malate dehydrogenase: mdh.
3-Phosphonooxypyruvate => O-Phospho-L-serine. O-Phospho-L-serine + 2-Oxoglutarate <=> 3-Phosphonooxypyruvate + L-Glutamate (R04173, EC 2.6.1.52). Catalysed by phosphoserine aminotransferase: serC (LINBF2_17610).
L-Serine => 5,10-Methylenetetrahydromethanopterin. L-Serine + 5,6,7,8-Tetrahydromethanopterin <=> 5,10-Methylenetetrahydromethanopterin + Glycine + H2O (R09099, EC 2.1.2.1). Catalysed by glycine hydroxymethyltransferase: glyA.
2-Phospho-D-glycerate <=> 3-Phospho-D-glycerate (R01518, EC 5.4.2.11). Catalysed by 2,3-bisphosphoglycerate-dependent phosphoglycerate mutase: gpmA (LINBF2_21540); 2,3-bisphosphoglycerate-dependent phosphoglycerate mutase: LINBF2_18770.
Formate => CO2. Formate + NAD+ <=> H+ + CO2 + NADH (R00519, EC 1.17.1.9). Catalysed by formate dehydrogenase iron-sulfur subunit: fdhB (LINBF2_21350); formate dehydrogenase subunit gamma: fdhC (LINBF2_21330).
Pyruvate => Phosphoenolpyruvate. ATP + Pyruvate + H2O <=> AMP + Phosphoenolpyruvate + Orthophosphate (R00199, EC 2.7.9.2). Catalysed by pyruvate, water dikinase: ppsA (LINBF2_09400).

This pathway is Methane metabolism - Limnohabitans sp. INBF002.
KEGG pathway limi00680
Class: Metabolism > Energy metabolism

Methane is metabolized principally by methanotrophs and methanogens in the global carbon cycle. Methanotrophs consume methane as the only source of carbon, while methanogens produce methane as a metabolic byproduct. Methylotrophs, which are microorganisms that can obtain energy for growth by oxidizing one-carbon compounds, such as methanol and methane, are situated between methanotrophs and methanogens. Methanogens can obtain energy for growth by converting a limited number of substrates to methane under anaerobic conditions. Three types of methanogenic pathways are known: CO2 to methane, methanol to methane, and acetate to methane. Methanogens use 2-mercaptoethanesulfonate (CoM; coenzyme M) as the terminal methyl carrier in methanogenesis and have four enzymes for CoM biosynthesis. Coenzyme B-Coenzyme M heterodisulfide reductase (Hdr), requiring for the final reaction steps of methanogenic pathway, is divided into two types: cytoplasmic HdrABC in most methanogens and membrane-bound HdrED in Methanosarcina species. In methanotrophs and methyltrophs methane is oxidized to form formaldehyde, which is at the diverging point for further oxidation to CO2 for energy source and assimilation for biosynthesis. There are three pathways that convert formaldehyde to C2 or C3 compounds: serine pathway, ribulose monophosphate pathway, and xylulose monophosphate pathway. The first two pathways are found in prokaryotes and the third is found in yeast. As a special case of methylotrophs, various amines can be used as carbon sources in trimethylamine metabolism.
